One subsystem of 1437007.3 (emmamglass/Bacterial_Pathogens_GENRE_Database), a genome-scale metabolic model of Streptococcus pyogenes STAB902: 15 reactions and 11 genes.
The model file names no subsystems; reactions are grouped by the subsystem or pathway that their identifiers have in BiGG, VMH, KEGG or MetaCyc, so a group may be only a fragment of its pathway.
The model names genes by KEGG entries, such as rum:CK1_06990. These are probably homologs, not this organism's own genes.

- ATP + 5-Formyltetrahydrofolate => ADP + Phosphate + 5-10-Methenyltetrahydrofolate in the cytosol. 5-Formyltetrahydrofolate Cyclo-Ligase (EC 6.3.3.2), encoded by rum:CK1_06990.
- H+ + 10-Formyltetrahydrofolate <=> 5-10-Methenyltetrahydrofolate + H2O in the cytosol. Methenyltetrahydrofolate Cyclohydrolase (EC 3.5.4.9), encoded by spg:SpyM3_1157.
- NADPH + 5-10-Methenyltetrahydrofolate <=> NADP + 5-10-Methylenetetrahydrofolate in the cytosol. Methylenetetrahydrofolate Dehydrogenase (Nadp+) (EC 1.5.1.5), encoded by spg:SpyM3_1157.
- 2 H+ + 5-10-Methylenetetrahydrofolate + 2 Reducedferredoxin <=> 5-Methyltetrahydrofolate + 2 Oxidizedferredoxin in the cytosol. 5-methyltetrahydrofolate:ferredoxin oxidoreductase (EC 1.5.7.1), no gene assigned.
- N-Formyl-GAR + 2 H+ + Tetrahydrofolate <=> H2O + 5-10-Methenyltetrahydrofolate + GAR in the cytosol. N2-Formyl-N1-(5-phospho-D-ribosyl)glycinamide formyltransferase (EC 2.1.2.2), encoded by spm:spyM18_0029.
- 2 H+ + 5-Formiminotetrahydrofolate <=> NH3 + 5-10-Methenyltetrahydrofolate in the cytosol. 5-Formiminotetrahydrofolate ammonia-lyase (cyclizing) (EC 4.3.1.4), encoded by acf:AciM339_1462.
- L-Glutamate + 5-Formyltetrahydrofolate => N-Formyl-L-glutamate + H+ + Tetrahydrofolate in the cytosol. 5-Formyltetrahydrofolate:L-glutamate N-formiminotransferase (EC 2.1.2.5), encoded by spg:SpyM3_1774 or acf:AciM339_1462.
- 10-Formyltetrahydrofolate + L-Methionyl-tRNA <=> Tetrahydrofolate + N-Formylmethionyl-tRNA + H+ in the cytosol. 10-Formyltetrahydrofolate:L-methionyl-tRNA N-formyltransferase (EC 2.1.2.9), encoded by esi:Exig_1926 or spg:SpyM3_1372 or eat:EAT1b_2867.
- ATP + Formate + Tetrahydrofolate <=> ADP + Phosphate + 10-Formyltetrahydrofolate in the cytosol. Formate--Tetrahydrofolate Ligase (EC 6.3.4.3), encoded by spy:SPy_1213 or spg:SpyM3_1776.
- Folate + 2 NADPH + 2 H+ <=> 2 NADP + Tetrahydrofolate in the cytosol. 5,6,7,8-Tetrahydrofolate:Nadp+ Oxidoreductase (EC 1.5.1.3), encoded by spg:SpyM3_0602.
- NADP + Tetrahydrofolate <=> NADPH + H+ + Dihydrofolate in the cytosol. 5,6,7,8-tetrahydrofolate:NADP+ oxidoreductase (EC 1.5.1.3), encoded by spg:SpyM3_0602.
- NAD + Dihydrofolate <=> NADH + H+ + Folate in the cytosol. Dihydrofolate:NAD+ oxidoreductase (EC 1.5.1.3), encoded by spg:SpyM3_0602.
- 2 NAD + Tetrahydrofolate <=> 2 NADH + 2 H+ + Folate in the cytosol. 5,6,7,8-Tetrahydrofolate:NAD+ oxidoreductase (EC 1.5.1.3), encoded by spg:SpyM3_0602.
- NADP + Dihydrofolate <=> NADPH + H+ + Folate in the cytosol. Dihydrofolate:NADP+ oxidoreductase (EC 1.5.1.3), encoded by spg:SpyM3_0602.
- NADH + H+ + Dihydrofolate <=> NAD + Tetrahydrofolate in the cytosol. 5,6,7,8-Tetrahydrofolate:NAD+ oxidoreductase (EC 1.5.1.3), encoded by spg:SpyM3_0602.

Genes: esi:Exig_1926, spg:SpyM3_1372, eat:EAT1b_2867, spg:SpyM3_1157, spy:SPy_1213, spg:SpyM3_1776, rum:CK1_06990, spg:SpyM3_1774, acf:AciM339_1462, spm:spyM18_0029, spg:SpyM3_0602

Subsystem: One carbon pool by folate